Path2Models BMID000000140314: Carbon fixation pathways in prokaryotes
Organism: Thermosphaera aggregans (strain DSM 11486 / M11TL)
26 reactions and 40 genes.
The model assigns no subsystems; reactions are grouped by the KEGG pathway of their KEGG reaction, so a group may be only a fragment of its pathway. Arrows are two-way because the pipeline did not curate directions.

1. Succinate:CoA ligase (ADP-forming) (MNXR4958_i), EC 6.2.1.4, 6.2.1.5
   ADP + phosphate + succinyl-CoA(5-) <-> CoA + succinate(2-) + ATP  (intracellular)
   Genes: sucC [Tagg_1018] or sucD [Tagg_1019]
   KEGG R00405

2. succinyl-CoA:malate CoA-transferase (MNXR14596_i), EC 2.8.3.-
   succinyl-CoA(5-) + (S)-malate <-> (S)-malyl-CoA + succinate(2-)  (intracellular)
   Genes: sucC [Tagg_1018] or sucD [Tagg_1019]
   KEGG R00406

3. Acetyl-CoA:acetyl-CoA C-acetyltransferase (MNXR341_i), EC 2.3.1.16, 2.3.1.9
   CoA + acetoacetyl-CoA(4-) <-> 2 acetyl-CoA(4-)  (intracellular)
   Genes: TAGG_RS02120 [Tagg_0421]
   KEGG R00238

4. pyruvate:ferredoxin 2-oxidoreductase (CoA-acetylating) (MNXR56605_i), EC 1.2.7.-, 1.2.7.1
   H(+) + CO(2) + reduced ferredoxin + acetyl-CoA(4-) <-> CoA + oxidized ferredoxin + pyruvate  (intracellular)
   Genes: TAGG_RS01945 [Tagg_0386] or porA [Tagg_0387] or TAGG_RS01955 [Tagg_0388] or TAGG_RS01960 [Tagg_0389] or TAGG_RS04095 [Tagg_0826] or TAGG_RS04100 [Tagg_0827] or TAGG_RS04105 [Tagg_0828] or TAGG_RS04110 [Tagg_0829] or lpdA [Tagg_0410] or MetaCyc_GHBI_234_MONOMER or MetaCyc_GHBI_398_MONOMER or MetaCyc_GHBI_402_MONOMER or MetaCyc_GHBI_840_MONOMER or MetaCyc_GHBI_1307_MONOMER or MetaCyc_GHBI_396_MONOMER or MetaCyc_GHBI_397_MONOMER or MetaCyc_GHBI_841_MONOMER
   KEGG R01196

5. 2-oxoglutarate:ferredoxin oxidoreductase (decarboxylating) (MNXR3972_i), EC 1.2.7.3
   2 H(+) + CO(2) + 2 reduced ferredoxin + succinyl-CoA(5-) <-> CoA + 2 oxidized ferredoxin + 2-oxoglutarate  (intracellular)
   Genes: TAGG_RS01965 [Tagg_0390] or TAGG_RS01970 [Tagg_0391] or TAGG_RS01975 [Tagg_0392] or TAGG_RS01980 [Tagg_0393] or TAGG_RS06380 [Tagg_1264] or TAGG_RS06385 [Tagg_1265] or lpdA [Tagg_0410]
   KEGG R01197

6. carbon-monoxide,water:ferredoxin oxidoreductase (MNXR8397_i), EC 1.2.7.4
   CO(2) + reduced ferredoxin <-> oxidized ferredoxin + H2O + carbon monoxide(1+)  (intracellular)
   Genes: TAGG_RS01215 [Tagg_0237] or TAGG_RS01220 [Tagg_0238]
   KEGG R07157

7. Pyruvate:carbon-dioxide ligase (ADP-forming) (MNXR4112_i), EC 6.4.1.1
   pyruvate + ATP + bicarbonate <-> H(+) + oxaloacetate + ADP + phosphate  (intracellular)
   Genes: TAGG_RS04125 [Tagg_0833] or MetaCyc_GHBI_845_MONOMER
   KEGG R00344

8. phosphate:oxaloacetate carboxy-lyase (adding phosphate;phosphoenolpyruvate-forming) (MNXR4381_i), EC 4.1.1.31
   H(+) + oxaloacetate + phosphate <-> CO(2) + H2O + phosphoenolpyruvate  (intracellular)
   Genes: TAGG_RS00015 [Tagg_0003]
   KEGG R00345

9. formate:NADP+ oxidoreductase (MNXR6148_i), EC 1.2.1.2, 1.2.1.43
   formate + NADP(+) <-> CO(2) + NADPH  (intracellular)
   Genes: TAGG_RS03935 [Tagg_0793]
   KEGG R00134

10. ATP:pyruvate,water phosphotransferase (MNXR4414_i), EC 2.7.9.2
   H2O + pyruvate + ATP <-> 2 H(+) + AMP + phosphoenolpyruvate + phosphate  (intracellular)
   Genes: ppsA [Tagg_0532] or pyk [Tagg_1237] or MetaCyc_GHBI_542_MONOMER
   KEGG R00199

11. (S)-malate:NAD+ oxidoreductase (MNXR3464_i), EC 1.1.1.299, 1.1.1.37, 1.1.1.38
   H(+) + NADH(2-) + oxaloacetate <-> NAD(+) + (S)-malate  (intracellular)
   KEGG R00342

12. (S)-malate hydro-lyase (fumarate-forming) (MNXR2338_i), EC 4.2.1.2
   H2O + fumarate(2-) <-> (S)-malate  (intracellular)
   KEGG R01082

13. 5-methyltetrahydrofolate:NAD+ oxidoreductase (MNXR3644_i), EC 1.5.1.20
   H(+) + NADH(2-) + (6R)-5,10-methylenetetrahydrofolate <-> 5-methyltetrahydrofolate(2-) + NAD(+)  (intracellular)
   KEGG R07168

14. Acetate:CoA ligase (AMP-forming) (MNXR453_i), EC 6.2.1.1
   diphosphate(3-) + AMP + acetyl-CoA(4-) <-> CoA + acetate + ATP  (intracellular)
   Genes: TAGG_RS00740 [Tagg_0143] or acs [Tagg_0726]
   KEGG R00235

15. 3-Hydroxypropionyl-CoA hydro-lyase (MNXR4458_i), EC 4.2.1.116, 4.2.1.17
   H2O + acryloyl-CoA(4-) <-> 3-hydroxypropanoyl-CoA(4-)  (intracellular)
   KEGG R03045

16. 3-hydroxypropionate:CoA ligase (AMP-forming) (MNXR9356_i), EC 6.2.1.36
   diphosphate(3-) + 3-hydroxypropanoyl-CoA(4-) + AMP <-> CoA + ATP + 3-hydroxypropanoate  (intracellular)
   KEGG R09286

17. 3-hydroxypropionate:NADP+ oxidoreductase (MNXR8993_i), EC 1.1.1.-, 1.1.1.298
   H(+) + 3-oxopropanoate + NADPH <-> NADP(+) + 3-hydroxypropanoate  (intracellular)
   Genes: MetaCyc_GHBI_1384_MONOMER
   KEGG R09289

18. 5,10-methylenetetrahydrofolate:NADP+ oxidoreductase (MNXR3642_i), EC 1.5.1.5
   (6R)-5,10-methylenetetrahydrofolate + NADP(+) <-> (6R)-5,10-methenyltetrahydrofolate + NADPH  (intracellular)
   KEGG R01220

19. 5,10-Methenyltetrahydrofolate 5-hydrolase (decyclizing) (MNXR3641_i), EC 3.5.4.9, 6.3.4.3
   H2O + (6R)-5,10-methenyltetrahydrofolate <-> H(+) + 10-formyltetrahydrofolate(2-)  (intracellular)
   KEGG R01655

20. Formate:tetrahydrofolate ligase (ADP-forming) (MNXR2319_i), EC 3.5.4.9, 6.3.4.3
   ATP + formate + (6S)-5,6,7,8-tetrahydrofolate <-> 10-formyltetrahydrofolate(2-) + ADP + phosphate  (intracellular)
   KEGG R00943

21. R09281 (MNXR9987_i), EC 1.1.1.-, 1.1.1.19, 1.1.1.n11, 1.2.1.-
   H(+) + 4-oxobutanoate + NADPH <-> NADP(+) + 4-hydroxybutyrate  (intracellular)
   Genes: MetaCyc_GHBI_933_MONOMER
   KEGG R09281

22. 4-hydroxybutyrate:CoA ligase (AMP-forming) (MNXR18748_i), EC 6.2.1.-
   diphosphate(3-) + AMP + 4-hydroxybutyryl-CoA(4-) <-> CoA + ATP + 4-hydroxybutyrate  (intracellular)
   KEGG R09279

23. (S)-3-Hydroxybutanoyl-CoA hydro-lyase (MNXR1863_i), EC 4.2.1.-, 4.2.1.116, 4.2.1.17, 4.2.1.55
   H2O + crotonoyl-CoA(4-) <-> (S)-3-hydroxybutanoyl-CoA(4-)  (intracellular)
   KEGG R03026

24. citrate hydro-lyase (cis-aconitate-forming) (MNXR443_i), EC 4.2.1.3, 4.2.1.4
   H2O + cis-aconitate(3-) <-> citrate  (intracellular)
   Genes: MetaCyc_GHBI_1189_MONOMER
   KEGG R01325

25. Vinylacetyl-CoA delta3-delta2-isomerase (MNXR6253_i), EC 5.3.3.3
   crotonoyl-CoA(4-) <-> vinylacetyl-CoA(4-)  (intracellular)
   KEGG R03031

26. 4-hydroxybutanoyl-CoA hydro-lyase (MNXR9004_i), EC 4.2.1.120
   H2O + vinylacetyl-CoA(4-) <-> 4-hydroxybutyryl-CoA(4-)  (intracellular)
   KEGG R05337

Genes: TAGG_RS01945, porA, TAGG_RS01955, TAGG_RS01960, TAGG_RS04095, TAGG_RS04100, TAGG_RS04105, TAGG_RS04110, lpdA, MetaCyc_GHBI_234_MONOMER, MetaCyc_GHBI_398_MONOMER, MetaCyc_GHBI_402_MONOMER, MetaCyc_GHBI_840_MONOMER, MetaCyc_GHBI_1307_MONOMER, MetaCyc_GHBI_396_MONOMER, MetaCyc_GHBI_397_MONOMER, MetaCyc_GHBI_841_MONOMER, TAGG_RS01965, TAGG_RS01970, TAGG_RS01975, TAGG_RS01980, TAGG_RS06380, TAGG_RS06385, sucC, sucD, TAGG_RS04125, MetaCyc_GHBI_845_MONOMER, TAGG_RS02120, ppsA, pyk, MetaCyc_GHBI_542_MONOMER, TAGG_RS01215, TAGG_RS01220, TAGG_RS00015, TAGG_RS00740, acs, TAGG_RS03935, MetaCyc_GHBI_1384_MONOMER, MetaCyc_GHBI_1189_MONOMER, MetaCyc_GHBI_933_MONOMER